Cardiolipin Biosynthesis CL(12:0/21:0/i-21:0/i-24:0) (SMP0191588)

Organism: Homo sapiens
Category: Metabolite Pathway / Metabolic

Reactions among these elements:
1. Dihydroxyacetone phosphate + NADH => Glycerol 3-phosphate + NAD; enzyme: Glycerol-3-phosphate dehydrogenase [NAD(+)], cytoplasmic (GPD1)
2. Lauroyl-CoA + Glycerol 3-phosphate => Coenzyme A + LysoPA(12:0/0:0); enzyme: Glycerol-3-phosphate acyltransferase (GPAM), glycerol-3-phosphate acyltransferase

Proteins:
Glycerol-3-phosphate dehydrogenase [NAD(+)], cytoplasmic (GPD1, P21695); 1-Acyl-sn-glycerol-3-phosphate acyltransferase epsilon (AGPAT5, Q9NUQ2); Phosphatidate cytidylyltransferase 2 (CDS2, O95674); CDP-diacylglycerol--glycerol-3-phosphate 3-phosphatidyltransferase, mitochondrial (PGS1, Q32NB8); Phosphatidylglycerophosphatase and protein-tyrosine phosphatase 1 (PTPMT1, Q8WUK0); Cardiolipin synthase (CRLS1, Q9UJA2); Glycerol-3-phosphate acyltransferase

Genes in the diagram:
GPAM

Metabolites:
CDP-DG(i-21:0/i-24:0); Coenzyme A; Cytidine monophosphate; Cytidine triphosphate; Dihydroxyacetone phosphate; Glycerol 3-phosphate; Heneicosanoyl-CoA; Hydrogen Ion; Lauroyl-CoA; LysoPA(12:0/0:0); NAD; NADH; PG(16:0/16:0); Phosphate; Pyrophosphate; Water

Summary:
Cardiolipin (CL) is an important component of the inner mitochondrial membrane where it constitutes about 20% of the total lipid composition. It is essential for the optimal function of numerous enzymes that are involved in mitochondrial energy metabolism (Wikipedia). Cardiolipin biosynthesis occurs mainly in the mitochondria, but there also exists an alternative synthesis route for CDP-diacylglycerol that takes place in the endoplasmic reticulum. This second route may supplement this pathway. All membrane-localized enzymes are coloured dark green in the image. First, dihydroxyacetone phosphate (or glycerone phosphate) from glycolysis is used by the cytosolic enzyme glycerol-3-phosphate dehydrogenase [NAD(+)] to synthesize sn-glycerol 3-phosphate. Second, the mitochondrial outer membrane enzyme glycerol-3-phosphate acyltransferase esterifies an acyl-group to the sn-1 position of sn-glycerol 3-phosphate to form 1-acyl-sn-glycerol 3-phosphate (lysophosphatidic acid or LPA). Third, the enzyme 1-acyl-sn-glycerol-3-phosphate acyltransferase converts LPA into phosphatidic acid (PA or 1,2-diacyl-sn-glycerol 3-phosphate) by esterifying an acyl-group to the sn-2 position of the glycerol backbone. PA is then transferred to the inner mitochondrial membrane to continue cardiolipin synthesis. Fourth, magnesium-dependent phosphatidate cytidylyltransferase catalyzes the conversion of PA into CDP-diacylglycerol. Fifth, CDP-diacylglycerol--glycerol-3-phosphate 3-phosphatidyltransferase synthesizes phosphatidylglycerophosphate (PGP). Sixth, phosphatidylglycerophosphatase and protein-tyrosine phosphatase dephosphorylates PGP to form phosphatidylglycerol (PG). Last, cardiolipin synthase catalyzes the synthesis of cardiolipin by transferring a phosphatidyl group from a second CDP-diacylglycerol to PG. It requires a divalent metal cation cofactor.

References:
PMID 16678169, PMID 21173190, PMID 22409430, PMID 16460752, PMID 24549054, PMID 7772607, PMID 14702039, PMID 17974005